One subsystem of AGORA2 Shigella dysenteriae 155 74, a genome-scale metabolic model of Shigella dysenteriae 155 74, version 2.01: 23 reactions and 35 genes.

1. acetaldehyde dehydrogenase (acetylating), EC 1.2.1.10
   Acetaldehyde + CoA + NAD+ <=> Acetyl-CoA + H+ + NADH  (cytosol)
   Genes: SD15574_RS10615 or SD15574_RS19705
   MetaNetX MNXR353

2. Acetyl-CoA:carbon-dioxide ligase (ADP-forming), EC 6.4.1.2
   Acetyl-CoA + Carboxybiotin-carboxyl-carrier protein => Holocarboxylase (biotin covalent bound to Lys residue of apoC) + Malonyl-CoA  (cytosol)
   Genes: SD15574_RS19235 and SD15574_RS11420
   MetaNetX MNXR48676

3. Pyruvate-flavodoxin oxidoreductase (EC 1.2.7.-), EC 1.2.7.1
   Acetyl-CoA + CO2 + Reduced ferredoxin <=> CoA + Oxidized ferredoxin + H+ + Pyruvate  (cytosol)
   Genes: SD15574_RS20345
   MetaNetX MNXR84837

4. D-Lactate Dehydrogenase, EC 1.1.1.28
   D-lactate + NAD+ <=> H+ + NADH + Pyruvate  (cytosol)
   Genes: SD15574_RS13425 or SD15574_RS20355
   Rhea 16372; KEGG R00704; MetaNetX MNXR101037

5. pyruvate formate lyase, EC 2.3.1.54
   CoA + Pyruvate => Acetyl-CoA + Formate  (cytosol)
   Genes: (SD15574_RS12155 or SD15574_RS31030 or SD15574_RS04050 or SD15574_RS16900) or (SD15574_RS12160 or SD15574_RS16905 or SD15574_RS04045)
   MetaNetX MNXR4175

6. phosphotransacetylase, EC 2.3.1.8
   Acetyl-CoA + phosphate <=> Acetyl phosphate + CoA  (cytosol)
   Genes: SD15574_RS11520 or SD15574_RS11550
   MetaNetX MNXR4502

7. acetate kinase, EC 2.7.2.1
   Acetate + ATP <=> Acetyl phosphate + ADP  (cytosol)
   Genes: SD15574_RS07400 or SD15574_RS11555
   MetaNetX MNXR390

8. acylphosphatase (2), EC 3.6.1.7
   Acetyl phosphate + H2O => Acetate + H+ + phosphate  (cytosol)
   Genes: SD15574_RS16655
   MetaNetX MNXR461

9. pyruvate oxidase, EC 1.2.2.2
   H2O + Pyruvate + Ubiquinone-8 => Acetate + CO2 + Ubiquinol-8  (cytosol)
   Genes: SD15574_RS12385
   MetaNetX MNXR55841

10. 2-Oxogluterate synthase, EC 1.2.4.2, 1.8.1.4, 2.3.1.61
   CO2 + NADH + Succinyl-CoA => 2-Oxoglutarate + CoA + NAD+  (cytosol)
   Genes: SD15574_RS17765 or SD15574_RS17760
   MetaNetX MNXR595

11. alcohol dehydrogenase (glycerol), EC 1.1.1.1
   D-Glyceraldehyde + H+ + NADH <=> Glycerol + NAD+  (cytosol)
   Genes: SD15574_RS19705 or SD15574_RS15245 or SD15574_RS00565 or SD15574_RS02905
   MetaNetX MNXR68334

12. Lactaldehyde Dehydrogenase, EC 1.2.1.22
   H2O + (S)-lactaldehyde + NAD+ => 2 H+ + L-lactate + NADH  (cytosol)
   Genes: SD15574_RS02895
   Rhea 14280; KEGG R01446; MetaNetX MNXR101018

13. L-Lactate dehydrogenase, irreversible
   2 Ferricytochrome c + L-lactate => 2 Ferrocytochrome C + 2 H+ + Pyruvate  (cytosol)
   Genes: SD15574_RS02705

14. L-Lactate dehydrogenase (ubiquinone), EC 1.1.2.3
   L-lactate + Ubiquinone-8 => Pyruvate + Ubiquinol-8  (cytosol)
   Genes: SD15574_RS02705
   MetaNetX MNXR55668

15. L-Lactate dehydrogenase (menaquinone), EC 1.1.2.3
   L-lactate + Menaquinone 8 => Menaquinol 8 + Pyruvate  (cytosol)
   Genes: SD15574_RS02705
   MetaNetX MNXR69304

16. Malic Enzyme (NADP), EC 1.1.1.40
   L-malate + NADP+ => CO2 + NADPH + Pyruvate  (cytosol)
   Genes: SD15574_RS10575
   Rhea 18256; KEGG R00216; MetaNetX MNXR101443

17. phosphoenolpyruvate carboxylase, reversible, EC 4.1.1.31
   H+ + Oxaloacetate + phosphate <=> CO2 + H2O + Phosphoenolpyruvate  (cytosol)
   Genes: SD15574_RS04025
   MetaNetX MNXR4381

18. Dihydroxyacetone phosphotransferase, EC 2.7.1.121
   glycerone + Phosphoenolpyruvate => Dihydroxyacetone phosphate + Pyruvate  (cytosol)
   Genes: SD15574_RS19505 or SD15574_RS19505 or SD15574_RS19505 or SD15574_RS19510 or SD15574_RS19505 or SD15574_RS19515
   MetaNetX MNXR1539

19. Methylglyoxal Synthase, EC 4.2.3.3
   Dihydroxyacetone phosphate => methylglyoxal + phosphate  (cytosol)
   Genes: SD15574_RS16685
   Rhea 17940; KEGG R01016; MetaNetX MNXR101551

20. Lactoylglutathione Lyase, EC 4.4.1.5
   Reduced glutathione + methylglyoxal => (R)-S-lactoylglutathionate(1-)  (cytosol)
   Genes: SD15574_RS14860
   Rhea 19072; KEGG R02530; MetaNetX MNXR100355

21. Hydroxyacylglutathione Hydrolase, EC 3.1.2.6
   H2O + (R)-S-lactoylglutathionate(1-) => Reduced glutathione + H+ + D-lactate  (cytosol)
   Genes: SD15574_RS19105
   Rhea 25248; KEGG R01736; MetaNetX MNXR100353

22. D-Lactate dehydrogenase irreversible, EC 1.1.2.4, 1.1.2.5
   2 Ferricytochrome c + D-lactate => 2 Ferrocytochrome C + 2 H+ + Pyruvate  (cytosol)
   Genes: SD15574_RS20355 or SD15574_RS13425
   MetaNetX MNXR68632

23. D-lactate dehydrogenase, EC 1.1.2.4
   D-lactate + Ubiquinone-8 => Pyruvate + Ubiquinol-8  (cytosol)
   Genes: SD15574_RS13425 or SD15574_RS20355
   MetaNetX MNXR69308

Genes: SD15574_RS10615, SD15574_RS19705, SD15574_RS19235, SD15574_RS11420, SD15574_RS07400, SD15574_RS11555, SD15574_RS16655, SD15574_RS17765, SD15574_RS17760, SD15574_RS15245, SD15574_RS00565, SD15574_RS02905, SD15574_RS19505, SD15574_RS19510, SD15574_RS19515, SD15574_RS20355, SD15574_RS13425, SD15574_RS19105, SD15574_RS02895, SD15574_RS14860, SD15574_RS02705, SD15574_RS10575, SD15574_RS16685, SD15574_RS12155, SD15574_RS31030, SD15574_RS04050, SD15574_RS16900, SD15574_RS12160, SD15574_RS16905, SD15574_RS04045, SD15574_RS20345, SD15574_RS12385, SD15574_RS04025, SD15574_RS11520, SD15574_RS11550

Subsystem: Pyruvate metabolism